Cardiolipin Biosynthesis CL(22:5(7Z,10Z,13Z,16Z,19Z)/18:2(9Z,12Z)/20:3(11Z,14Z,17Z)/16:0) (SMP0705611)

Organism: Rattus norvegicus
Category: Metabolite Pathway / Metabolic

Summary:
Cardiolipin (CL) is an important component of the inner mitochondrial membrane where it constitutes about 20% of the total lipid composition. It is essential for the optimal function of numerous enzymes that are involved in mitochondrial energy metabolism (Wikipedia). Cardiolipin biosynthesis occurs mainly in the mitochondria, but there also exists an alternative synthesis route for CDP-diacylglycerol that takes place in the endoplasmic reticulum. This second route may supplement this pathway. All membrane-localized enzymes are coloured dark green in the image. First, dihydroxyacetone phosphate (or glycerone phosphate) from glycolysis is used by the cytosolic enzyme glycerol-3-phosphate dehydrogenase [NAD(+)] to synthesize sn-glycerol 3-phosphate. Second, the mitochondrial outer membrane enzyme glycerol-3-phosphate acyltransferase esterifies an acyl-group to the sn-1 position of sn-glycerol 3-phosphate to form 1-acyl-sn-glycerol 3-phosphate (lysophosphatidic acid or LPA). Third, the enzyme 1-acyl-sn-glycerol-3-phosphate acyltransferase converts LPA into phosphatidic acid (PA or 1,2-diacyl-sn-glycerol 3-phosphate) by esterifying an acyl-group to the sn-2 position of the glycerol backbone. PA is then transferred to the inner mitochondrial membrane to continue cardiolipin synthesis. Fourth, magnesium-dependent phosphatidate cytidylyltransferase catalyzes the conversion of PA into CDP-diacylglycerol. Fifth, CDP-diacylglycerol--glycerol-3-phosphate 3-phosphatidyltransferase synthesizes phosphatidylglycerophosphate (PGP). Sixth, phosphatidylglycerophosphatase and protein-tyrosine phosphatase dephosphorylates PGP to form phosphatidylglycerol (PG). Last, cardiolipin synthase catalyzes the synthesis of cardiolipin by transferring a phosphatidyl group from a second CDP-diacylglycerol to PG. It requires a divalent metal cation cofactor.

References:
PMID 15057822, PMID 22673903, PMID 15489334, PMID 15632090